folate transformations I in Streptococcus sp. M143
Subsystem of Generated by homology with MetaCyc database (JunGeng/Microbiota-D3), a genome-scale metabolic model of Streptococcus sp. M143. It holds 5 reactions and 4 genes.

1. serine hydroxymethyltransferase;5,10-methylenetetrahydrofolate:glycine hydroxymethyltransferase (GLYOHMETRANS-RXN), EC 2.1.2.1
   L-serine + H4PteGlun ⇌ glycine + (-)CH2H4folate + H2O  (system)
   Genes: WP_000575508.1

2. 5,10-methylenetetrahydrofolate reductase;methylene tetrahydrofolate reductase (1.5.1.20-RXN), EC 1.5.1.20
   (-)CH2H4folate + NADH + H+ → 5-METHYL-THF-GLU-N + NAD+  (system)
   Genes: WP_000089959.1

3. NADP-dependent methylene tetrahydrofolate dehydrogenase;NADP+-dependent methylenetetrahydrofolate dehydrogenase;NADP-dependent methylenetetrahydrofolate dehydrogenase;5,10-methylenetetrahydrofolate:NADP+ oxidoreductase (METHYLENETHFDEHYDROG-NADP-RXN), EC 1.5.1.5
   (-)CH2H4folate + NADP+ ⇌ 5-10-METHENYL-THF-GLU-N + NADPH  (system)
   Genes: WP_083791289.1

4. methenyl tetrahydrofolate cyclohydrolase;methenyltetrahydrofolate cyclohydrolase;5,10-methenyltetrahydrofolate 5-hydrolase (decyclizing);5,10-methenyl-tetrahydropteroyl-[gamma-Glu] 5-hydrolase (decyclizing) (METHENYLTHFCYCLOHYDRO-RXN), EC 3.5.4.9
   5-10-METHENYL-THF-GLU-N + H2O ⇌ FORMYL-THF-GLU-N + H+  (system)
   Genes: WP_083791289.1

5. formate--tetrahydrofolate ligase;formate:tetrahydrofolate ligase;formyltetrahydrofolate synthetase;formate:tetrahydropteroylpolyglutamate ligase;formate-tetrahydrofolate ligase (FORMATETHFLIG-RXN), EC 6.3.4.3
   ATP + formate + H4PteGlun ⇌ ADP + FORMYL-THF-GLU-N + phosphate  (system)
   Genes: WP_000845257.1

Genes: WP_000575508.1, WP_000845257.1, WP_000089959.1, WP_083791289.1